Plant polysaccharide degradation in Escherichia coli 95 0943
Subsystem of AGORA2 Escherichia coli 95 0943, a genome-scale metabolic model of Escherichia coli 95 0943, version 2.01. It holds 6 reactions and 5 genes.

1. UDP-apiose:apigenin 7-O-beta-D-glucoside 2-O-beta-D-apiofuranosyltransferase (ABGAFT)
   Apigenin 7-O-beta-D-glucoside + UDP-apiose <=> Apigenin 7-O-[beta-D-apiosyl-(1->2)-beta-D-glucoside] + H+ + UDP  (cytosol)
   Genes: EC950943_RS22015

2. ATP:L-arabinose 1-phosphotransferase (ARABPT)
   L-arabinose + ATP <=> ADP + beta-L-Arabinose 1-phosphate  (cytosol)
   Genes: EC950943_RS02000 or WP_000144081.1

3. a-galactosidase (melibiose) (GALS3), EC 3.2.1.22
   H2O + Melibiose => D-Galactose + D-glucose  (cytosol)
   Genes: EC950943_RS00900
   MetaNetX MNXR93706

4. a-galactosidase (stachyose) (STYSGH), EC 3.2.1.22
   H2O + Stachyose <=> D-Galactose + Raffinose  (cytosol)
   Genes: EC950943_RS00900
   MetaNetX MNXR35877

5. Raffinose galactohydrolase (RAFGH), EC 3.2.1.22
   H2O + Raffinose => D-Galactose + Sucrose  (cytosol)
   Genes: EC950943_RS00900
   MetaNetX MNXR32322

6. Vicianin hydrolase (VCNH)
   Benzaldehyde cyanohydrin + Vicianose <=> H2O + (R)-Vicianin  (cytosol)
   Genes: EC950943_RS03040